A KEGG organism pathway
Organism: Aeromonas sp. CU5 (Prokaryotes > Bacteria > other Gammaproteobacteria > Aeromonas)
Genes are placed on KEGG's reference pathway by orthology. The organism may not use every step.

Reactions
* 5-Carboxy-2-pentenoyl-CoA => (3S)-3-Hydroxyadipyl-CoA. 5-Carboxy-2-pentenoyl-CoA + H2O <=> (3S)-3-Hydroxyadipyl-CoA (R06942, EC 4.2.1.17). Catalysed by 3-hydroxyacyl-CoA dehydrogenase / enoyl-CoA hydratase / 3-hydroxybutyryl-CoA epimerase: fadJ (CK911_05950); 3-hydroxyacyl-CoA dehydrogenase / enoyl-CoA hydratase / 3-hydroxybutyryl-CoA epimerase / enoyl-CoA isomerase: fadB (CK911_16770).
* (3S)-3-Hydroxyadipyl-CoA => 3-Oxoadipyl-CoA. (3S)-3-Hydroxyadipyl-CoA + NAD+ <=> 3-Oxoadipyl-CoA + NADH + H+ (R06941, EC 1.1.1.35). Catalysed by 3-hydroxyacyl-CoA dehydrogenase / enoyl-CoA hydratase / 3-hydroxybutyryl-CoA epimerase: fadJ; 3-hydroxyacyl-CoA dehydrogenase / enoyl-CoA hydratase / 3-hydroxybutyryl-CoA epimerase / enoyl-CoA isomerase: fadB.

This pathway is Caprolactam degradation - Aeromonas sp. CU5.
KEGG pathway aem00930
Class: Metabolism > Xenobiotics biodegradation and metabolism
